Alternate Carbon Metabolism in an organism or community that the file does not name
Subsystem of SRR9205753.asm1 (Gibbons-Lab/2021_microbiome_course_data), a genome-scale metabolic model of an organism or community that the file does not name. It holds 132 reactions and 124 genes.
The model file names no subsystems; reactions are grouped by the subsystem or pathway that their identifiers have in BiGG, VMH, KEGG or MetaCyc, so a group may be only a fragment of its pathway.

- (S)-Propane-1,2-diol [extracellular space] <-> (S)-Propane-1,2-diol [cytosol]. S-Propane-1,2-diol facilitated transport, encoded by k141_30_30.
- H+ + L-Lactaldehyde + NADH <-> (S)-Propane-1,2-diol + NAD+ in the cytosol. Lacaldehyde reductase (S-propane-1,2-diol forming) (EC 1.1.1.77), encoded by k141_124_419.
- 3-Hydroxypropanal + H+ + NADPH <-> 1,3-Propanediol + NADP+ in the cytosol. 1,3-propanediol dehydrogenase, encoded by k141_81_90.
- 2-Dehydro-D-gluconate + H+ + NADH -> D-Gluconate + NAD+ in the cytosol. 2-dehydro-D-gluconate reductase (NADH), encoded by k141_113_334.
- D-Gluconate + NAD+ <-> 5-Dehydro-D-gluconate + H+ + NADH in the cytosol. 5-keto-D-gluconate 5-reductase, encoded by k141_121_244.
- 5-Dehydro-D-gluconate + H+ + NADPH -> D-Gluconate + NADP+ in the cytosol. 5-dehydro-D-gluconate reductase (EC 1.1.1.69), encoded by k141_121_244.
- ATP + D-Gluconate -> 6-Phospho-D-gluconate + ADP + H+ in the cytosol. Gluconokinase (EC 2.7.1.12), encoded by k141_91_9.
- 5-Dehydro-D-gluconate + H+ + NADH <-> L-Idonate + NAD+ in the cytosol. L-idonate 5-dehydrogenase (EC 1.1.1.264, 1.1.1.366), no gene assigned.
- 2-Dehydro-D-gluconate + H+ + NADPH -> D-Gluconate + NADP+ in the cytosol. 2-dehydro-D-gluconate reductase (NADPH) (EC 1.1.1.215), encoded by k141_113_334.
- 1,4-alpha-D-glucan -> Maltohexaose in the cytosol. Alpha-amylase, encoded by k141_30_44.
- Maltose + Maltohexaose -> D-Glucose + Maltoheptaose in the cytosol. Amylomaltase (maltohexaose) (EC 2.4.1.25), encoded by k141_102_178.
- D-Glucose <-> D-Fructose in the cytosol. Xylose isomerase (EC 5.3.1.5), encoded by k141_117_144.
- ATP + D-Fructose -> ADP + D-Fructose 6-phosphate + H+ in the cytosol. Hexokinase (D-fructose:ATP) (EC 2.7.1.1, 2.7.1.4), encoded by k141_102_295 or k141_53_29 or k141_63_274 or k141_68_12 or k141_78_116.
- D-Fructose 6-phosphate + H2O -> D-Fructose + Phosphate in the cytosol. D-fructose 6-phosphate phosphatase, encoded by k141_124_2 or k141_30_52.
- D-Mannose 6-phosphate <-> D-Fructose 6-phosphate in the cytosol. Mannose-6-phosphate isomerase (EC 5.3.1.8), encoded by k141_130_96 or k141_133_204 or k141_45_73.
- H2O + Maltoheptaose -> D-Glucose + Maltohexaose in the cytosol. Maltodextrin glucosidase (maltoheptaose) (EC 3.2.1.20), encoded by k141_30_44 or k141_63_9.
- H2O + Maltohexaose -> D-Glucose + Maltopentaose in the cytosol. Maltodextrin glucosidase (maltohexaose) (EC 3.2.1.20), encoded by k141_30_44 or k141_63_9.
- Maltose + Maltopentaose -> D-Glucose + Maltohexaose in the cytosol. Amylomaltase (maltopentaose) (EC 2.4.1.25), encoded by k141_102_178.
- Maltohexaose + Phosphate <-> D-Glucose 1-phosphate + Maltopentaose in the cytosol. Maltodextrin phosphorylase (maltohexaose) (EC 2.4.1.1), encoded by k141_81_9.
- Maltopentaose + Phosphate <-> D-Glucose 1-phosphate + Maltotetraose in the cytosol. Maltodextrin phosphorylase (maltopentaose) (EC 2.4.1.1), encoded by k141_81_9.
- Maltoheptaose + Phosphate <-> D-Glucose 1-phosphate + Maltohexaose in the cytosol. Maltodextrin phosphorylase (maltoheptaose) (EC 2.4.1.1), encoded by k141_81_9.
- D-Glucose 1-phosphate <-> D-Glucose 6-phosphate in the cytosol. Phosphoglucomutase (EC 5.4.2.2, 5.4.2.5, 5.4.2.8), encoded by k141_102_279 or k141_105_168 or k141_11_26 or k141_124_80 or k141_51_28.
- D-Glucose 6-phosphate + UDPglucose -> H+ + Alpha,alpha'-Trehalose 6-phosphate + UDP in the cytosol. Alpha,alpha-trehalose-phosphate synthase (UDP-forming) (EC 2.4.1.15), encoded by k141_92_18.
- H2O + Alpha,alpha'-Trehalose 6-phosphate -> D-Glucose 6-phosphate + D-Glucose in the cytosol. Trehalose-6-phosphate hydrolase (EC 3.2.1.122, 3.2.1.93), encoded by k141_124_348 or k141_130_72.
- H2O + Alpha,alpha'-Trehalose 6-phosphate -> Phosphate + Trehalose in the cytosol. Trehalose-phosphatase (EC 3.1.3.12), encoded by k141_124_313 or k141_92_18.
- Trehalose <-> Maltose in the cytosol. Maltose trehalose isomerase (EC 5.4.99.16), encoded by k141_130_72.
- Maltose + Maltotriose -> D-Glucose + Maltotetraose in the cytosol. Amylomaltase (maltotriose) (EC 2.4.1.25), encoded by k141_102_178.
- Maltose + Maltotetraose -> D-Glucose + Maltopentaose in the cytosol. Amylomaltase (maltotetraose) (EC 2.4.1.25), encoded by k141_102_178.
- H2O + Maltopentaose -> D-Glucose + Maltotetraose in the cytosol. Maltodextrin glucosidase (maltopentaose) (EC 3.2.1.20, 3.2.1.74), encoded by k141_30_44 or k141_63_9.
- H2O + Maltotetraose -> D-Glucose + Maltotriose in the cytosol. Maltodextrin glucosidase (maltotetraose), encoded by k141_30_44 or k141_30_45 or k141_63_9.
- H2O + Maltotriose -> D-Glucose + Maltose in the cytosol. Maltodextrin glucosidase (maltotriose) (EC 3.2.1.20), encoded by k141_105_71 or k141_30_44 or k141_30_45 or k141_63_9.
- N-acetylmuramate 6-phosphate + H2O -> N-Acetyl-D-glucosamine 6-phosphate + D-Lactate in the cytosol. N-acetylmuramate 6-phosphate hydrolase (EC 4.2.1.126), encoded by k141_124_267.
- N-Acetyl-D-glucosamine 6-phosphate + H2O -> Acetate + D-Glucosamine 6-phosphate in the cytosol. N-acetylglucosamine-6-phosphate deacetylase (EC 3.5.1.25), encoded by k141_124_220 or k141_133_83 or k141_133_84.
- D-Glucosamine 6-phosphate + H2O -> D-Fructose 6-phosphate + Ammonium in the cytosol. Glucosamine-6-phosphate deaminase (EC 3.5.99.6), encoded by k141_105_14.
- N-Acetyl-D-mannosamine 6-phosphate <-> N-Acetyl-D-glucosamine 6-phosphate in the cytosol. N-acetylmannosamine 6-phosphate epimerase (EC 5.1.3.9), no gene assigned.
- N-Acetylneuraminate -> N-Acetyl-D-mannosamine + Pyruvate in the cytosol. N-Acetylneuraminate lyase (EC 4.1.3.3), encoded by k141_47_140.
- N-Acetyl-D-mannosamine + ATP -> N-Acetyl-D-mannosamine 6-phosphate + ADP + H+ in the cytosol. N-acetyl-D-mannosamine kinase (EC 2.7.1.60), encoded by k141_121_60 or k141_53_29.
- 2-Dehydro-3-deoxy-D-galactonate 6-phosphate <-> Glyceraldehyde 3-phosphate + Pyruvate in the cytosol. 2-dehydro-3-deoxy-6-phosphogalactonate aldolase (EC 4.1.2.21, 4.1.2.55), no gene assigned.
- D-Tagatose 1,6-biphosphate <-> Dihydroxyacetone phosphate + Glyceraldehyde 3-phosphate in the cytosol. Tagatose-bisphosphate aldolase (EC 4.1.2.40), encoded by k141_130_39.
- Dihydroxyacetone phosphate + H2O -> Dihydroxyacetone + Phosphate in the cytosol. Alkaline phosphatase (EC 3.1.3.1, 3.1.3.2), encoded by k141_124_350 or k141_44_43.
- Dihydroxyacetone + Phosphoenolpyruvate -> Dihydroxyacetone phosphate + Pyruvate in the cytosol. Dihydroxyacetone phosphotransferase (EC 2.7.1.121), encoded by k141_133_103.
- L-Fuculose 1-phosphate <-> Dihydroxyacetone phosphate + L-Lactaldehyde in the cytosol. L-fuculose 1-phosphate aldolase (EC 4.1.2.17), encoded by k141_45_83.
- Glycerol 3-phosphate + NADP+ <-> Dihydroxyacetone phosphate + H+ + NADPH in the cytosol. Glycerol-3-phosphate dehydrogenase (NADP) (EC 1.1.1.94), encoded by k141_102_283.
- L-Rhamnulose 1-phosphate <-> Dihydroxyacetone phosphate + L-Lactaldehyde in the cytosol. Rhamnulose-1-phosphate aldolase (EC 4.1.2.19), encoded by k141_124_415 or k141_124_418.
- Methylisocitrate <-> Pyruvate + Succinate in the cytosol. Methylisocitrate lyase (EC 4.1.3.30), no gene assigned.
- 3-Methylbutanoic acid + Succinyl-CoA <-> Isovaleryl-CoA + Succinate in the cytosol. 3-oxoacid CoA-transferase (Succinyl-CoA: 3-methylbutanoate), encoded by k141_121_205.
- FAD + Isovaleryl-CoA <-> 3-Methylbut-2-enoyl-CoA + FADH2 in the cytosol. 3-Methylbutanoyl-CoA:(acceptor) 2,3-oxidoreductase (EC 1.3.8.4, 1.3.8.7, 1.3.99.10), no gene assigned.
- Propanoyl-CoA + Succinate -> Propionate (n-C3:0) + Succinyl-CoA in the cytosol. Propanoyl-CoA: succinate CoA-transferase (EC 2.8.3.1), encoded by k141_121_205.
- ATP + CoA + Propionate (n-C3:0) -> ADP + Phosphate + Propanoyl-CoA in the cytosol. Acetate-CoA ligase (ADP-forming) (EC 6.2.1.13), encoded by k141_124_407.
- H2O + Oxaloacetate + Propanoyl-CoA -> 2-Methylcitrate + CoA + H+ in the cytosol. 2-methylcitrate synthase (EC 2.3.3.5), encoded by k141_54_135.
- 2-Methylcitrate -> Cis-2-Methylaconitate + H2O in the cytosol. 2-methylcitrate dehydratase (EC 4.2.1.79), no gene assigned.
- Cis-2-Methylaconitate + H2O <-> Methylisocitrate in the cytosol. 2-methylisocitrate dehydratase (EC 4.2.1.99), encoded by k141_54_137.
- Phosphate + Propanoyl-CoA -> CoA + Propanoyl phosphate in the cytosol. Phosphate acetyltransferase (EC 2.3.1.222, 2.3.1.8), encoded by k141_124_312 or k141_54_52.
- ADP + Propanoyl phosphate <-> ATP + Propionate (n-C3:0) in the cytosol. Propionate kinase (EC 2.7.2.15), encoded by k141_124_313.
- Succinyl-CoA -> (S)-Methylmalonyl-CoA in the cytosol. Methylmalonyl-CoA mutase, encoded by k141_54_166.
- H+ + (S)-Methylmalonyl-CoA -> CO2 + Propanoyl-CoA in the cytosol. Methylmalonyl-CoA decarboxylase (EC 4.1.1.41, 4.1.1.9), encoded by k141_130_44.
- (R)-Methylmalonyl-CoA <-> (S)-Methylmalonyl-CoA in the cytosol. Methylmalonyl-CoA epimerase (EC 5.1.99.1), encoded by k141_130_45.
- Succinyl-CoA -> (R)-Methylmalonyl-CoA in the cytosol. Methylmalonyl-CoA mutase (EC 5.4.99.2), encoded by k141_54_166 or (k141_54_166 and k141_54_167).
- D-Glyceraldehyde + H+ + NADH <-> Glycerol + NAD+ in the cytosol. Alcohol dehydrogenase (glycerol) (EC 1.1.1.21, 1.1.1.72), encoded by k141_124_237 or k141_124_419 or k141_7_28 or k141_9_87.
- ATP + Glycerol -> ADP + Glycerol 3-phosphate + H+ in the cytosol. Glycerol kinase (EC 2.7.1.30), encoded by k141_81_20 or k141_91_9.
- Glycerol 3-phosphate + H2O -> Glycerol + Phosphate in the cytosol. Glycerol-3-phosphatase (EC 3.1.3.2, 3.1.3.21), encoded by k141_30_52.
- Butanol + NAD+ <-> Butanal + H+ + NADH in the cytosol. Alcohol dehydrogenase (butanol) (EC 1.1.1.-), encoded by k141_124_419.
- Butanal + H2O + NAD+ -> Butyrate (n-C4:0) + 2 H+ + NADH in the cytosol. Aldehyde dehydrogenase (butanal, NAD), no gene assigned.
- H2O + NADP+ + Propanal -> 2 H+ + NADPH + Propionate (n-C3:0) in the cytosol. Aldehyde dehydrogenase (propanal, NADP), encoded by k141_81_90.
- D-Altronate -> 2-Dehydro-3-deoxy-D-gluconate + H2O in the cytosol. Altronate hydrolase (EC 4.2.1.7), encoded by k141_81_39.
- 2-Dehydro-3-deoxy-D-gluconate + ATP -> 2-Dehydro-3-deoxy-D-gluconate 6-phosphate + ADP + H+ in the cytosol. 2-dehydro-3-deoxygluconokinase (EC 2.7.1.178, 2.7.1.45), encoded by k141_81_41.
- D Arabinose <-> D-Ribulose in the cytosol. L-fucose isomerase (EC 5.3.1.3), encoded by k141_81_22.
- L-Arabinose <-> L-Ribulose in the cytosol. L-arabinose isomerase (EC 5.3.1.4, 5.3.1.5), encoded by k141_45_84.
- ATP + L-Ribulose -> ADP + H+ + L-Ribulose 5-phosphate in the cytosol. L-ribulokinase (L-ribulose) (EC 2.7.1.16), encoded by k141_117_145 or k141_45_85.
- L-Ribulose 5-phosphate <-> D-Xylulose 5-phosphate in the cytosol. L-ribulose-phosphate 4-epimerase (EC 5.1.3.4), encoded by k141_105_172 or k141_45_83.
- Cyclic diguanosine monophosphate + H2O -> 5-Phosphoguanylyl(3->5)guanosine + H+ in the cytosol. 3,5-cyclic-nucleotide phosphodiesterase, encoded by k141_113_129 or k141_121_51 or k141_130_94 or k141_47_17 or k141_92_11.
- 2,4-Dihydroxyhept-2-enedioate -> Pyruvate + Succinic semialdehyde in the cytosol. 2,4-dihydroxyhept-2-ene-1,7-dioic acid aldolase (EC 4.1.2.52), no gene assigned.
- 2,5-diketo-D-gluconate + H+ + NADPH -> 2-Dehydro-L-gulonate + NADP+ in the cytosol. 2,5-diketo-D-gluconate reductase, encoded by k141_31_134 or k141_47_60.
- 2-Dehydro-L-gulonate + H+ + NADH -> D-Gluconate + NAD+ in the cytosol. 2-Dehydro-L-gulonate reductase to gluconate (NADH), encoded by k141_113_334.
- 2-Dehydro-L-gulonate + H+ + NADPH -> D-Gluconate + NADP+ in the cytosol. 2-Dehydro-L-gulonate reductase to gluconate (NADPH), encoded by k141_113_334.
- 2-Dehydro-L-gulonate + H+ + NADH -> L-Idonate + NAD+ in the cytosol. 2-dehydro-L-gulonate reductase (NADH), encoded by k141_113_334.
- 2-Dehydro-L-gulonate + H+ + NADPH -> L-Idonate + NADP+ in the cytosol. 2-dehydro-L-gulonate reductase (NADPH), encoded by k141_113_334.
- 2,5-diketo-D-gluconate + H+ + NADH -> 5-Dehydro-D-gluconate + NAD+ in the cytosol. 2,5-diketo-D-gluconate reductase (NADH), encoded by k141_113_334.
- 2,5-diketo-D-gluconate + H+ + NADPH -> 5-Dehydro-D-gluconate + NADP+ in the cytosol. 2,5-diketo-D-gluconate reductase (NADPH) (EC 1.1.1.215), encoded by k141_113_334.
- ATP + Deoxyribose -> 2-Deoxy-D-ribose 5-phosphate + ADP + H+ in the cytosol. Deoxyribokinase (EC 2.7.1.15), encoded by k141_63_274.
- 2-Deoxy-D-ribose 5-phosphate -> Acetaldehyde + Glyceraldehyde 3-phosphate in the cytosol. Deoxyribose-phosphate aldolase (EC 4.1.2.4), encoded by k141_121_292 or k141_91_7.
- Acetaldehyde + H2O + NADP+ -> Acetate + 2 H+ + NADPH in the cytosol. Aldehyde dehydrogenase (acetaldehyde, NADP) (EC 1.2.1.-, 1.2.1.4, 1.2.1.5), encoded by k141_45_31 or k141_47_89 or k141_81_90.
- D-tartrate -> H2O + Oxaloacetate in the cytosol. D(-)-tartrate dehydratase (EC 4.2.1.81), encoded by k141_102_82.
- D-Fructose 1-phosphate + H2O -> D-Fructose + Phosphate in the cytosol. D-fructose 1-phosphate phosphatase, encoded by k141_124_2 or k141_30_52.
- L-Fucose <-> L-fuculose in the cytosol. L-fucose isomerase (EC 5.3.1.3), encoded by k141_81_22.
- ATP + L-fuculose -> ADP + L-Fuculose 1-phosphate + H+ in the cytosol. L-fuculokinase (EC 2.7.1.51), no gene assigned.
- H2O + Sucrose 6-phosphate -> D-Fructose + D-Glucose 6-phosphate in the cytosol. Beta-fructofuranosidase (EC 3.2.1.26), encoded by k141_68_15.
- D-Galactarate -> 5-Dehydro-4-deoxy-D-glucarate + H2O in the cytosol. Galactarate dehydratase (EC 4.2.1.42), encoded by k141_30_48 or k141_81_39.
- 5-Dehydro-4-deoxy-D-glucarate -> 2-Hydroxy-3-oxopropanoate + Pyruvate in the cytosol. 5-dehydro-4-deoxyglucarate aldolase (EC 4.1.2.20), no gene assigned.
- Hydroxypyruvate <-> 2-Hydroxy-3-oxopropanoate in the cytosol. Hydroxypyruvate isomerase (EC 5.3.1.22), no gene assigned.
- D-Galactonate -> 2-Dehydro-3-deoxy-D-galactonate + H2O in the cytosol. Galactonate dehydratase (EC 4.2.1.140, 4.2.1.6), no gene assigned.
- 2-Dehydro-3-deoxy-D-galactonate + ATP -> 2-Dehydro-3-deoxy-D-galactonate 6-phosphate + ADP + H+ in the cytosol. 2-dehydro-3-deoxygalactonokinase (EC 2.7.1.178, 2.7.1.58), no gene assigned.
- Beta D-Galactose -> D-Galactose in the periplasm. Aldose-1-epimerase (EC 5.1.3.3), encoded by k141_124_167.
- H2O + Melibiose -> D-Galactose + D-Glucose in the cytosol. A-galactosidase (melibiose) (EC 3.2.1.22), encoded by k141_121_152 or k141_124_73 or k141_31_119 or k141_63_9.
- ATP + D-Galactose <-> ADP + Alpha-D-Galactose 1-phosphate + H+ in the cytosol. Galactokinase (EC 2.7.1.6), encoded by k141_45_76.
- Galactitol 1-phosphate + NAD+ <-> H+ + NADH + D-Tagatose 6-phosphate in the cytosol. Galactitol-1-phosphate dehydrogenase (EC 1.1.1.251), encoded by k141_124_237.
- ATP + D-Tagatose 6-phosphate -> ADP + H+ + D-Tagatose 1,6-biphosphate in the cytosol. Phosphofructokinase (EC 2.7.1.11, 2.7.1.144, 2.7.1.56), encoded by k141_102_54 or k141_124_8 or k141_54_128.
- D-Galacturonate <-> D-Tagaturonate in the cytosol. Glucuronate isomerase (D-galacturonate) (EC 5.3.1.12), encoded by k141_117_124.
- D-Altronate + NAD+ <-> H+ + NADH + D-Tagaturonate in the cytosol. Tagaturonate reductase (EC 1.1.1.58), encoded by k141_117_122.
- H+ + Hydroxypyruvate + NADH -> (R)-Glycerate + NAD+ in the cytosol. Hydroxypyruvate reductase (NADH) (EC 1.1.1.26, 1.1.1.29, 1.1.1.81), encoded by k141_105_239 or k141_113_334 or k141_124_13 or k141_51_3.
- H+ + Hydroxypyruvate + NADPH -> (R)-Glycerate + NADP+ in the cytosol. Hydroxypyruvate reductase (NADPH) (EC 1.1.1.79, 1.1.1.81), encoded by k141_113_334 or k141_124_13.
- H2O + Lactose -> D-Galactose + D-Glucose in the cytosol. B-galactosidase (EC 3.2.1.108, 3.2.1.23), encoded by k141_113_36 or k141_124_193 or k141_130_108 or k141_63_311 or k141_67_7 or k141_94_28.
- H2O + Lactose -> D-Galactose + D-Glucose in the periplasm. B-galactosidase (EC 3.2.1.108, 3.2.1.23), encoded by k141_124_206 or k141_63_311 or k141_63_44.
- L-Lyxose -> L-Xylulose in the cytosol. Lyxose isomerase (EC 5.3.1.-), encoded by k141_124_416.
- ATP + L-Xylulose -> ADP + H+ + L-Xylulose 5-phosphate in the cytosol. L-xylulokinase (EC 2.7.1.53), no gene assigned.
- L-Xylulose 5-phosphate -> L-Ribulose 5-phosphate in the cytosol. L-xylulose 5-phosphate 3-epimerase (EC 5.-.-.-, 5.1.3.22), no gene assigned.
- D-Malate + NAD+ -> CO2 + NADH + Pyruvate in the cytosol. Malate decarboxylating oxidoreductase (decarboxylating) (EC 1.1.1.83), encoded by k141_83_6.
- D-Mannonate + NAD+ <-> D-Fructuronate + H+ + NADH in the cytosol. Mannonate oxidoreductase (EC 1.1.1.57), encoded by k141_9_13.
- D-Glucuronate <-> D-Fructuronate in the cytosol. Glucuronate isomerase (D-glucuronate) (EC 5.3.1.12), encoded by k141_117_124.
- H2O + 1-O-methyl-Beta-D-glucuronate -> D-Glucuronate + Methanol in the cytosol. 1-O-Methyl-Beta-D-glucuronidase, encoded by k141_63_229.
- Methanol + NAD+ <-> Formaldehyde + H+ + NADH in the cytosol. Alcohol dehydrogenase (methanol) (EC 1.1.1.244), encoded by k141_124_419 or k141_54_56.
- D-Mannonate -> 2-Dehydro-3-deoxy-D-gluconate + H2O in the cytosol. D-mannonate hydrolyase (EC 4.2.1.8), encoded by k141_31_138 or k141_31_172 or k141_47_88.
- 2-Oxobutanoate + CoA -> Formate + Propanoyl-CoA in the cytosol. 2-Oxobutanoate formate lyase (EC 2.3.1.54), encoded by k141_113_126 or k141_30_6 or (k141_30_6 and k141_30_7).
- 2-Phosphoglycolate + H2O -> Glycolate + Phosphate in the cytosol. Phosphoglycolate phosphatase (EC 3.1.3.18), encoded by k141_11_26 or k141_133_62 or k141_43_74.
- D-Mannose 1-phosphate <-> D-Mannose 6-phosphate in the cytosol. Phosphomannomutase (EC 5.4.2.8), encoded by k141_105_168 or k141_51_28.
- H2O + D-Mannose 6-phosphate -> D-Mannose + Phosphate in the cytosol. Mannose 6-phosphate phosphatase, encoded by k141_124_2 or k141_30_52.
- ATP + D-Mannose -> ADP + H+ + D-Mannose 6-phosphate in the cytosol. Hexokinase (D-mannose:ATP) (EC 2.7.1.1, 2.7.1.7), encoded by k141_53_29 or k141_78_116.
- H+ + D-Lactaldehyde + NADPH -> (R)-Propane-1,2-diol + NADP+ in the cytosol. Propane-1,2-diol:NADP+ 1-oxidoreductase (EC 1.1.1), encoded by k141_31_134.
- Alpha-D-Ribose 1-phosphate <-> Alpha-D-Ribose 5-phosphate in the cytosol. Phosphopentomutase (EC 5.4.2.2, 5.4.2.7), encoded by k141_105_168 or k141_51_28.
- H2O + Alpha-D-Ribose 5-phosphate -> Phosphate + D-Ribose in the cytosol. Ribose 5-phosphate phosphatase, encoded by k141_124_2 or k141_30_52.
- ATP + D-Ribose -> ADP + H+ + Alpha-D-Ribose 5-phosphate in the cytosol. Ribokinase (EC 2.7.1.15), encoded by k141_63_274.
- L-Rhamnose <-> L-Rhamnulose in the cytosol. L-rhamnose isomerase (EC 5.3.1.14), encoded by k141_124_416.
- ATP + L-Rhamnulose -> ADP + H+ + L-Rhamnulose 1-phosphate in the cytosol. Rhamnulokinase (EC 2.7.1.5), encoded by k141_124_415.
- H2O + Sucrose -> D-Fructose + D-Glucose in the cytosol. Sucrose hydrolyzing enzyme (EC 2.4.1.10, 2.4.1.4, 2.4.1.9, 3.2.1.10, 3.2.1.20, 3.2.1.26, 3.2.1.48), encoded by k141_30_44 or k141_68_15.
- H2O + UDP-N-acetyl-D-glucosamine -> N-Acetyl-D-glucosamine 1-phosphate + 2 H+ + UMP in the periplasm. UDP-N-acetyl-D-glucosamine pyrophosphohydrolase (periplasm) (EC 3.6.1.45), encoded by k141_121_57.
- N-Acetyl-D-glucosamine 1-phosphate + H2O -> N-Acetyl-D-glucosamine + Phosphate in the periplasm. N-acetyl-D-glucosamine 1-phosphatase (periplasm) (EC 3.1.3.10), no gene assigned.
- UDPglucose <-> UDPgalactose in the cytosol. UDPglucose 4-epimerase (EC 5.1.3.2), encoded by k141_113_130 or k141_133_128 or k141_133_145 or k141_133_170 or k141_81_133.
- FAD + Pentanoyl-CoA <-> FADH2 + Pent-2-enoyl-CoA in the cytosol. Acyl-CoA dehydrogenase (pentanoyl-CoA), encoded by k141_13_24.
- D-Xylose <-> D-Xylulose in the cytosol. Xylose isomerase (EC 5.3.1.5), encoded by k141_117_144.
- ATP + D-Xylulose -> ADP + H+ + D-Xylulose 5-phosphate in the cytosol. Xylulokinase (EC 2.7.1.17), encoded by k141_117_145 or k141_45_85 or k141_91_9.
- ATP + CoA + Phenylacetic acid -> AMP + Phenylacetyl-CoA + Diphosphate in the cytosol. Phenylacetate-CoA ligase (EC 6.2.1.30), encoded by k141_133_191.
- H2O + Phenylacetyl-CoA -> CoA + H+ + Phenylacetic acid in the cytosol. Phenylacetyl-CoA thioesterase, no gene assigned.

Genes: k141_30_30, k141_81_90, k141_113_334, k141_121_244, k141_30_44, k141_124_407, k141_124_267, k141_47_140, k141_124_220, k141_133_83, k141_133_84, k141_124_419, k141_54_56, k141_124_237, k141_7_28, k141_9_87, k141_45_31, k141_47_89, k141_124_350, k141_44_43, k141_81_39, k141_102_178, k141_121_60, k141_53_29, k141_81_22, k141_45_84, k141_113_129, k141_121_51, k141_130_94, k141_47_17, k141_92_11, k141_81_41, k141_133_103, k141_31_134, k141_47_60, k141_63_274, k141_121_292, k141_91_7, k141_102_82, k141_124_2, k141_30_52, k141_45_83, k141_68_15, k141_102_283, k141_105_14, k141_30_48, k141_45_76, k141_124_167, k141_121_152, k141_124_73, k141_31_119, k141_63_9, k141_81_20, k141_91_9, k141_117_124, k141_78_116, k141_102_295, k141_68_12, k141_105_239, k141_124_13, k141_51_3, k141_113_36, k141_124_193, k141_130_108, k141_63_311, k141_67_7, k141_94_28, k141_124_206, k141_63_44, k141_124_416, k141_83_6, k141_130_96, k141_133_204, k141_45_73, k141_9_13, k141_54_135, k141_63_229, k141_54_137, k141_105_71, k141_30_45, k141_81_9, k141_130_44, k141_130_45, k141_54_166, k141_54_167, k141_31_138, k141_31_172, k141_47_88, k141_130_72, k141_113_126, k141_30_6, k141_30_7, k141_121_205, k141_133_191, k141_102_54, k141_124_8, k141_54_128, k141_11_26, k141_133_62, k141_43_74, k141_102_279, k141_105_168, k141_124_80, k141_51_28, k141_124_313, k141_124_312, k141_54_52, k141_117_145, k141_45_85, k141_105_172, k141_124_415, k141_124_418, k141_117_122, k141_130_39, k141_124_348, k141_92_18, k141_121_57, k141_113_130, k141_133_128, k141_133_145, k141_133_170, k141_81_133, k141_13_24, k141_117_144